Inorganic Ion Transport and Metabolism in an organism or community that the file does not name
Subsystem of GCF_022693625.1 (pascalaldo/bigg_models_data), a genome-scale metabolic model of an organism or community that the file does not name. It holds 26 reactions and 19 genes.
The model file names no subsystems; reactions are grouped by the subsystem or pathway that their identifiers have in BiGG, VMH, KEGG or MetaCyc, so a group may be only a fragment of its pathway.

reaction | equation | compartment | EC | gene rule | PMID
CAt6pp: Calcium / sodium antiporter (1:1) | Calcium [cytosol] + Sodium [periplasm] <=> Calcium [periplasm] + Sodium [cytosol] | several | - | CLOINNGCF_022693625_16305 | -
CD2tpp: Cadmium (+2) transport in via permease (no H+) | Cadmium [periplasm] => Cadmium [cytosol] | several | - | CLOINNGCF_022693625_11650 | -
FE2abcpp: Iron (II) transport via ABC system (periplasm) | ATP [cytosol] + Fe2+ [periplasm] + H2O [cytosol] => ADP [cytosol] + Fe2+ [cytosol] + H+ [cytosol] + Phosphate [cytosol] | several | - | CLOINNGCF_022693625_01000 or CLOINNGCF_022693625_04525 | -
FE2tpp: Iron (+2) transport in via permease (no H+) | Fe2+ [periplasm] => Fe2+ [cytosol] | several | - | CLOINNGCF_022693625_11650 | -
FE3DCITexs: Dicitrate Fe(III) binding (spontaneous) | 2 Citrate + Iron (Fe3+) => Fe(III)dicitrate | extracellular space | - | none (spontaneous) | -
FEROpp: Ferroxidase | 4 Fe2+ + 4 H+ + O2 => 4 Iron (Fe3+) + 2 H2O | periplasm | 1.16.3.1 | - | -
FE3abcpp: Iron (III) transport via ABC system (periplasm to cytoplasm) | ATP [cytosol] + Iron (Fe3+) [periplasm] + H2O [cytosol] => ADP [cytosol] + Iron (Fe3+) [cytosol] + H+ [cytosol] + Phosphate [cytosol] | several | 3.6.3.30 | CLOINNGCF_022693625_11420 | -
H2SO: Hydrogen sulfide oxidation | Hydrogen sulfide + 2 O2 => 2 H+ + Sulfate | cytosol | - | none (spontaneous) | -
MG2uabcpp: Magnesium (Mg+2) ABC transporter (ubtake, periplasm) | ATP [cytosol] + H2O [cytosol] + Magnesium [periplasm] => ADP [cytosol] + H+ [cytosol] + Magnesium [cytosol] + Phosphate [cytosol] | several | 3.6.3.2 | CLOINNGCF_022693625_23935 | -
MN2tpp: Manganese transport in via permease (no H+) | Manganese [periplasm] => Manganese [cytosol] | several | - | CLOINNGCF_022693625_11650 | -
MNabc_1: Manganese Mn2 transport via ABC system periplasm | ATP [cytosol] + H2O [cytosol] + Manganese [periplasm] => ADP [cytosol] + H+ [cytosol] + Manganese [cytosol] + Phosphate [cytosol] | several | 3.6.3.35 | CLOINNGCF_022693625_14325 | -
NH4tpp: Ammonia reversible transport (periplasm) | Ammonium [periplasm] <=> Ammonium [cytosol] | several | - | none (spontaneous) | -
O2tpp: O2 transport via diffusion (periplasm) | O2 [periplasm] <=> O2 [cytosol] | several | - | none (spontaneous) | -
PIuabcpp: Phosphate transport via ABC system (uptake, periplasm) | ATP [cytosol] + H2O [cytosol] + Phosphate [periplasm] => ADP [cytosol] + H+ [cytosol] + 2 Phosphate [cytosol] | several | 3.6.3.27 | CLOINNGCF_022693625_17575 | -
SELabcpp: Selenatenate transport via ABC system (periplasm) | ATP [cytosol] + H2O [cytosol] + Selenate [periplasm] => ADP [cytosol] + H+ [cytosol] + Phosphate [cytosol] + Selenate [cytosol] | several | - | CLOINNGCF_022693625_03195 or CLOINNGCF_022693625_06015 or CLOINNGCF_022693625_16075 | -
SELR: Selenate reductase | Menaquinol 8 + Selenate => H2O + Menaquinone 8 + Selenite | cytosol | - | CLOINNGCF_022693625_18555 | -
SELtpp: Selenate transport via proton symport (periplasm) | 2 H+ [periplasm] + Selenate [periplasm] => 2 H+ [cytosol] + Selenate [cytosol] | several | - | CLOINNGCF_022693625_06015 | -
COBALT2abcpp: Cobalt (Co+2) ABC transporter (periplasm) | ATP [cytosol] + Co2+ [cytosol] + H2O [cytosol] => ADP [cytosol] + Co2+ [periplasm] + H+ [cytosol] + Phosphate [cytosol] | several | - | CLOINNGCF_022693625_09470 | -
COBALT2tpp: Cobalt transport in via permease (no H+) | Co2+ [periplasm] => Co2+ [cytosol] | several | - | CLOINNGCF_022693625_11650 | -
Cobalt2abcppI: Cobalt II transport via ABC system periplasm I | ATP [cytosol] + Co2+ [periplasm] + H2O [cytosol] => ADP [cytosol] + Co2+ [cytosol] + H+ [cytosol] + Phosphate [cytosol] | several | - | CLOINNGCF_022693625_09470 | -
Kabcpp: Potassium ABC transporter (periplasm) | ATP [cytosol] + H2O [cytosol] + Potassium [periplasm] => ADP [cytosol] + H+ [cytosol] + Potassium [cytosol] + Phosphate [cytosol] | several | 3.6.3.10, 3.6.3.12 | CLOINNGCF_022693625_23550 or CLOINNGCF_022693625_23595 or (CLOINNGCF_022693625_23545 and CLOINNGCF_022693625_23550) | -
Kt3pp: Potassium transport out via proton antiport (periplasm) | H+ [periplasm] + Potassium [cytosol] => H+ [cytosol] + Potassium [periplasm] | several | - | CLOINNGCF_022693625_04730 | -
ZN2abcpp: Zinc (Zn+2) ABC transporter, efflux (periplasm) | ATP [cytosol] + H2O [cytosol] + Zinc [cytosol] => ADP [cytosol] + H+ [cytosol] + Phosphate [cytosol] + Zinc [periplasm] | several | 3.6.3.5 | CLOINNGCF_022693625_04175 | -
ZN2tpp: Zinc transport in via permease (no H+) | Zinc [periplasm] => Zinc [cytosol] | several | - | CLOINNGCF_022693625_11650 | -
ZNabcpp: Zinc (Zn+2) transport via ABC system (periplasm) | ATP [cytosol] + H2O [cytosol] + Zinc [periplasm] => ADP [cytosol] + H+ [cytosol] + Phosphate [cytosol] + Zinc [cytosol] | several | 3.6.3.5 | CLOINNGCF_022693625_12025 or CLOINNGCF_022693625_14325 | -
Boundary reactions, extracellular space, both ways: Selenite.